One subsystem of 1018 (emmaatlls/git_repository_emma), a genome-scale metabolic model of an organism or community that the file does not name: 4 reactions and 13 genes.
The model file names no subsystems; reactions are grouped by the subsystem or pathway that their identifiers have in BiGG, VMH, KEGG or MetaCyc, so a group may be only a fragment of its pathway.

- Dihydroxyacetone phosphate => Methylglyoxal + Phosphate in the cytosol. Methylglyoxal synthase (EC 4.2.3.3), encoded by ALHEKM_02296 (can also be spontaneous).
- H+ + Methylglyoxal + NADPH => Acetol cytosol + NADP+ in the cytosol. Aldose reductase (methylglyoxal) (EC 1.1.1.-), encoded by ALHEKM_01055 or ALHEKM_01565 or ALHEKM_02244 or ALHEKM_02459 or ALHEKM_03646 or ALHEKM_03678 or ALHEKM_04715.
- Reduced glutathione + Methylglyoxal => (R)-S-Lactoylglutathione in the cytosol. Lactoylglutathione lyase (EC 4.4.1.5), encoded by ALHEKM_02548 or ALHEKM_02590 or ALHEKM_05797.
- H2O + (R)-S-Lactoylglutathione => Reduced glutathione + H+ + D-Lactate in the cytosol. Hydroxyacylglutathione hydrolase (EC 3.1.2.6), encoded by ALHEKM_03948 or ALHEKM_06756.

Genes: ALHEKM_01055, ALHEKM_01565, ALHEKM_02244, ALHEKM_02459, ALHEKM_03646, ALHEKM_03678, ALHEKM_04715, ALHEKM_03948, ALHEKM_06756, ALHEKM_02548, ALHEKM_02590, ALHEKM_05797, ALHEKM_02296

Subsystem: Methylglyoxal Metabolism